KBase model GCF_000300295.3: Ubiquinone and other terpenoid-quinone biosynthesis
Organism: Piscirickettsia salmonis LF-89 = ATCC VR-1361
14 reactions and 9 genes.
The model file names no subsystems; reactions are grouped by the subsystem or pathway that their identifiers have in BiGG, VMH, KEGG or MetaCyc, so a group may be only a fragment of its pathway.

1. solanesyl-diphosphate:4-hydroxybenzoate nonaprenyltransferase, EC 2.5.1.39
   4-Hydroxybenzoate + Solanesyl diphosphate ⇌ PPi + H+ + Nonaprenyl-4-hydroxybenzoate  (cytosol)
   Genes: PSLF89_RS11695

2. L-Tyrosine:2-oxoglutarate aminotransferase, EC 2.6.1.1, 2.6.1.5, 2.6.1.57
   2-Oxoglutarate + L-Tyrosine ⇌ L-Glutamate + p-hydroxyphenylpyruvate  (cytosol)
   Genes: PSLF89_RS08960 or PSLF89_RS14660

3. 4-Hydroxyphenylpyruvate:oxygen oxidoreductase (hydroxylating,decarboxylating), EC 1.13.11.27
   O2 + p-hydroxyphenylpyruvate ⇌ CO2 + Homogentisate  (cytosol)
   Genes: PSLF89_RS14645

4. all-trans-octaprenyl-diphosphate:4-hydroxybenzoate 3-octaprenyltransferase, EC 2.5.1.-, 2.5.1.39
   4-Hydroxybenzoate + Farnesylfarnesylgeraniol → PPi + H+ + 3-Octaprenyl-4-hydroxybenzoate  (cytosol)
   Genes: PSLF89_RS11695

5. 3-octaprenyl-4-hydroxybenzoate carboxy-lyase, EC 4.1.1.-
   H+ + 3-Octaprenyl-4-hydroxybenzoate → CO2 + 2-Octaprenylphenol  (cytosol)
   Genes: PSLF89_RS03415 or PSLF89_RS02925

6. rxn03394, EC 1.14.13.-
   NADPH + O2 + H+ + 2-Octaprenylphenol → H2O + NADP + 2-Octaprenyl-6-hydroxyphenol  (cytosol)
   Genes: PSLF89_RS13780

7. S-adenosyl-L-methionine:3-(all-trans-octaprenyl)benzene-1,2-diol 2-O-methyltransferase, EC 2.1.1.222
   S-Adenosyl-L-methionine + 2-Octaprenyl-6-hydroxyphenol ⇌ S-Adenosyl-homocysteine + H+ + 2-Octaprenyl-6-methoxyphenol  (cytosol)
   Genes: PSLF89_RS11040

8. 3-demethylubiquinone-9 3-o-methyltransferase, EC 2.1.1.64
   S-Adenosyl-L-methionine + 2-Octaprenyl-3-methyl-5-hydroxy-6-methoxy-1,4-benzoquinone ⇌ S-Adenosyl-homocysteine + H+ + Ubiquinone-8  (cytosol)
   Genes: PSLF89_RS11040

9. (1R,6R)-6-hydroxy-2-succinylcyclohexa-2,4-diene-1-carboxylate hydrolyase (2-succinylbenzoate-forming), EC 4.2.1.113
   SHCHC → H2O + Succinylbenzoate  (cytosol)

10. O-Succinylbenzoate:CoA ligase (AMP-forming), EC 6.2.1.26
   ATP + CoA + Succinylbenzoate → PPi + AMP + H+ + Succinylbenzoyl-CoA  (cytosol)

11. O-Succinylbenzoyl-CoA 1,4-dihydroxy-2-naphthoate-lyase, EC 4.1.3.36
   Succinylbenzoyl-CoA → CoA + 1-4-Dihydroxy-2-naphthoate  (cytosol)

12. Chorismate hydroxymutase, EC 5.4.4.2, 5.4.99.6
   Chorismate → Isochorismate  (cytosol)

13. rxn03397_c0, EC 2.1.1.201
   S-Adenosyl-L-methionine + 2-Octaprenyl-6-methoxy-1,4-benzoquinone → S-Adenosyl-homocysteine + H+ + 2-Octaprenyl-3-methyl-6-methoxy-1,4-benzoquinone  (cytosol)

14. 2-Octaprenyl-3-methyl-6-methoxy-1,4-benzoquinone ,NADPH2:oxygen oxidoreductase, EC 1.14.13.-
   NADPH + O2 + H+ + 2-Octaprenyl-3-methyl-6-methoxy-1,4-benzoquinone → H2O + NADP + 2-Octaprenyl-3-methyl-5-hydroxy-6-methoxy-1,4-benzoquinone  (cytosol)
   Genes: PSLF89_RS13580

Genes: PSLF89_RS11040, PSLF89_RS11695, PSLF89_RS08960, PSLF89_RS14660, PSLF89_RS13580, PSLF89_RS14645, PSLF89_RS03415, PSLF89_RS02925, PSLF89_RS13780